One subsystem of Model Exported from COBRA Toolbox (emilpaulitz/PCM), a genome-scale metabolic model of an organism or community that the file does not name: 10 reactions and 2 genes.

1. Phosphoglucomutase, EC 5.4.2.2
   beta-D-glucose 6-phosphate => Glucose 1-phosphate  (chloroplast)
   Genes: ATBla_1_5G50610

2. Phosphoglucomutase (reversible), EC 5.4.2.2
   Glucose 1-phosphate => beta-D-glucose 6-phosphate  (chloroplast)
   Genes: ATBla_1_5G50610

3. UDP-glucose:alpha-D-galactose-1-phosphate uridylyltransferase (reversible)
   UDP-alpha-D-galactose + 2 H+, proton + Glucose 1-phosphate => UDP-Glucose + alpha-D-Galactose 1-phosphate  (chloroplast)
   Note: Evidence and GPR from Uniprot or BRENDA

4. UDP-glucose:alpha-D-galactose-1-phosphate uridylyltransferase
   UDP-Glucose + alpha-D-Galactose 1-phosphate => UDP-alpha-D-galactose + 2 H+, proton + Glucose 1-phosphate  (chloroplast)
   Note: Evidence and GPR from Uniprot or BRENDA

5. UDPG epimerase (reversible), EC 5.1.3.2
   UDP-alpha-D-galactose => UDP-Glucose  (chloroplast)
   Genes: ATBla_1_2G38220

6. UDPG epimerase, EC 5.1.3.2
   UDP-Glucose => UDP-alpha-D-galactose  (chloroplast)
   Genes: ATBla_1_2G38220

7. ATP:alpha-D-galactose 1-phosphotransferase
   Adenosine 5-triphosphate + H+, proton + alpha-D-Galactose => Adenosine 5-diphosphate + alpha-D-Galactose 1-phosphate  (chloroplast)
   Note: Evidence and GPR from Uniprot or BRENDA

8. ATP:alpha-D-galactose 1-phosphotransferase (reversible)
   Adenosine 5-diphosphate + alpha-D-Galactose 1-phosphate => Adenosine 5-triphosphate + H+, proton + alpha-D-Galactose  (chloroplast)
   Note: Evidence and GPR from Uniprot or BRENDA

9. alpha-D-glucose 1,6-phosphomutase, EC 5.4.2.2
   2 H+, proton + Glucose 1-phosphate => D-Glucose 6-phosphate  (chloroplast)
   Genes: ATBla_1_5G50610

10. alpha-D-glucose 1,6-phosphomutase (reversible), EC 5.4.2.2
   D-Glucose 6-phosphate => 2 H+, proton + Glucose 1-phosphate  (chloroplast)
   Genes: ATBla_1_5G50610

Subsystem: MetaCyc:D-galactose degradation I (Leloir pathway)